ModelinRefCondition_db4p (SystemsBioinformatics/cbmpy): Photosynthesis
Organism: an organism or community that the file does not name
11 reactions.
The model file names no subsystems; reactions are grouped by the subsystem or pathway that their identifiers have in BiGG, VMH, KEGG or MetaCyc, so a group may be only a fragment of its pathway.

1. Mehler reaction, EC 1.6.3.2
   H+ + 0.5 O2 + Nicotinamide adenine dinucleotide phosphate - reduced -> H2O + Nicotinamide adenine dinucleotide phosphate  (cytosol)

2. photosystem I (ferrocytochrome)
   2 Ferrocytochrome c6 [thylakoid lumen] + 2 Oxidized ferredoxin [cytosol] + 2 Photon [cytosol] -> 2 Ferricytochrome c6 [thylakoid lumen] + 2 Reduced ferredoxin [cytosol]

3. ferredoxin---NADP+ reductase, EC 1.18.1.2
   H+ + Nicotinamide adenine dinucleotide phosphate + 2 Reduced ferredoxin <-> Nicotinamide adenine dinucleotide phosphate - reduced + 2 Oxidized ferredoxin  (cytosol)

4. photosystem I (plastocyanin)
   2 Plastocyanin(Cu+) [thylakoid lumen] + 2 Oxidized ferredoxin [cytosol] + 2 Photon [cytosol] -> 2 Plastocyanin(Cu2+) [thylakoid lumen] + 2 Reduced ferredoxin [cytosol]

5. Cyclic Electron Flow
   2 H+ [cytosol] + Plastoquinone [thylakoid lumen] + 2 Reduced ferredoxin [cytosol] -> Plastoquinol [thylakoid lumen] + 2 Oxidized ferredoxin [cytosol]

6. cytochrome oxidase bd (plastocianine-8_ 2 protons) (lumen)
   Plastoquinol + 0.5 O2 -> Plastoquinone + H2O  (thylakoid lumen)

7. photosystem II
   2 H+ [cytosol] + Plastoquinone [thylakoid lumen] + H2O [thylakoid lumen] + 2 Photon [cytosol] -> 2 H+ [thylakoid lumen] + Plastoquinol [thylakoid lumen] + 0.5 O2 [thylakoid lumen]

8. cytochrome b6/f complex
   2 H+ [cytosol] + Plastoquinol [thylakoid lumen] + 2 Plastocyanin(Cu2+) [thylakoid lumen] -> 4 H+ [thylakoid lumen] + Plastoquinone [thylakoid lumen] + 2 Plastocyanin(Cu+) [thylakoid lumen]

9. cytochrome c oxidase, synechocystis (2 protons)
   4 H+ [cytosol] + 2 Plastocyanin(Cu+) [thylakoid lumen] + 0.5 O2 [thylakoid lumen] -> 2 H+ [thylakoid lumen] + 2 Plastocyanin(Cu2+) [thylakoid lumen] + H2O [thylakoid lumen]

10. cytochrome b6/f complex
   2 H+ [cytosol] + 2 Ferricytochrome c6 [thylakoid lumen] + Plastoquinol [thylakoid lumen] -> 4 H+ [thylakoid lumen] + 2 Ferrocytochrome c6 [thylakoid lumen] + Plastoquinone [thylakoid lumen]

11. cytochrome c oxidase, synechocystis (2 protons)
   4 H+ [cytosol] + 2 Ferrocytochrome c6 [thylakoid lumen] + 0.5 O2 [thylakoid lumen] -> 2 H+ [thylakoid lumen] + 2 Ferricytochrome c6 [thylakoid lumen] + H2O [thylakoid lumen]